One subsystem of Umetamodel (rlr2931/effective-tribble), a genome-scale metabolic model of an organism or community that the file does not name: 7 reactions.
The model file names no subsystems; reactions are grouped by the subsystem or pathway that their identifiers have in BiGG, VMH, KEGG or MetaCyc, so a group may be only a fragment of its pathway.

1. ATP:pantetheine-4'-phosphate adenylyltransferase, EC 2.7.7.3
   ATP + Phosphopantetheine ⇌ PPi + Dephospho-CoA  (cytosol)

2. ATP:dephospho-CoA 3'-phosphotransferase, EC 2.7.1.24
   ATP + Dephospho-CoA → H+ + ADP + CoA  (cytosol)

3. Pantoate NADP plus 2 oxidoreductase, EC 1.1.1.169
   Pantoate + NADP ⇌ H+ + 2-Dehydropantoate + NADPH  (cytosol)

4. 5 10 Methylenetetrahydrofolate 3 methyl 2 oxobutanoate hydroxymethyltransferase, EC 2.1.2.11
   H2O + 5-10-Methylenetetrahydrofolate + 3-Methyl-2-oxobutanoate ⇌ 2-Dehydropantoate + Tetrahydrofolate  (cytosol)

5. 2,3-Dihydroxy-3-methylbutanoate:NADP+ oxidoreductase (isomerizing), EC 1.1.1.86
   H+ + NADPH + ALCTT ⇌ 2,3-Dihydroxy-isovalerate + NADP  (cytosol)

6. 2,3-Dihydroxy-3-methylbutanoate hydro-lyase, EC 4.2.1.9
   2,3-Dihydroxy-isovalerate → H2O + 3-Methyl-2-oxobutanoate  (cytosol)

7. [Acyl-carrier-protein] 4'-pantetheine-phosphohydrolase, EC 3.1.4.14
   2 H+ + Phosphopantetheine + apo-ACP → H2O + ACP  (cytosol)

Subsystem: Pantothenate and CoA biosynthesis